Naphthalene degradation - Staphylococcus aureus subsp. aureus SA957 (CA-MRSA)
KEGG pathway sauu00626
Organism: Staphylococcus aureus subsp. aureus SA957 (CA-MRSA) (Prokaryotes > Bacteria > Bacilli > Staphylococcus)
Projected from a reference pathway through KEGG orthologs, so not all of it need apply to this organism.
Class: Metabolism > Xenobiotics biodegradation and metabolism

Reactions:
* 1-Hydroxymethylnaphthalene => 1-Naphthaldehyde. 1-Hydroxymethylnaphthalene + NAD+ <=> 1-Naphthaldehyde + NADH + H+ (R06917, EC 1.1.1.1). Catalysed by acetaldehyde dehydrogenase / alcohol dehydrogenase: adhE (SA957_0130); alcohol dehydrogenase, propanol-preferring: adhA (SA957_0563).
* (2-Naphthyl)methanol => 2-Naphthaldehyde. (2-Naphthyl)methanol + NAD+ <=> 2-Naphthaldehyde + NADH + H+ (R06927, EC 1.1.1.1). Catalysed by acetaldehyde dehydrogenase / alcohol dehydrogenase: adhE; alcohol dehydrogenase, propanol-preferring: adhA.
